One subsystem of AGORA2 Acinetobacter junii CIP 107470, a genome-scale metabolic model of Acinetobacter junii CIP 107470, version 2.01: 3 reactions and 1 gene.

- H+ + Mg-Protoporphyrin IX 13-monomethyl ester + NADPH + O2 → H2O + 13(1)-Hydroxy-Mg-protoporphyrin IX 13-monomethyl ester + NADP+ in the cytosol. magnesium-protoporphyrin-IX 13-monomethyl ester,NADPH:oxygen oxidoreductase (hydroxylating), encoded by WP_004911459.1.
- H+ + 13(1)-Hydroxy-Mg-protoporphyrin IX 13-monomethyl ester + NADPH + O2 → 2 H2O + NADP+ + 13(1)-Oxo-Mg-protoporphyrin IX 13-monomethyl ester in the cytosol. magnesium-protoporphyrin-IX 13-monomethyl ester,NADPH:oxygen oxidoreductase (hydroxylating), encoded by WP_004911459.1.
- H+ + NADPH + O2 + 13(1)-Oxo-Mg-protoporphyrin IX 13-monomethyl ester → Divinylprotochlorophyllide + 2 H2O + NADP+ in the cytosol. magnesium-protoporphyrin-IX 13-monomethyl ester,NADPH:oxygen oxidoreductase (hydroxylating), encoded by WP_004911459.1.

Subsystem: Porphyrin and chlorophyll metabolism